Cardiolipin Biosynthesis CL(i-13:0/i-19:0/i-24:0/i-24:0) (SMP0059501, PW060440)

Organism: Homo sapiens
Category: Disease

Summary
Cardiolipin (CL) is an important component of the inner mitochondrial membrane where it constitutes about 20% of the total lipid composition. It is essential for the optimal function of numerous enzymes that are involved in mitochondrial energy metabolism. (Wikipedia) Cardiolipin biosynthesis occurs mainly in the mitochondria, but there also exists an alternative synthesis route for CDP-diacylglycerol that takes place in the endoplasmic reticulum. This second route may supplement this pathway. All membrane-localized enzymes are coloured dark green in the image. First, dihydroxyacetone phosphate (or glycerone phosphate) from glycolysis is used by the cytosolic enzyme glycerol-3-phosphate dehydrogenase [NAD(+)] to synthesize sn-glycerol 3-phosphate. Second, the mitochondrial outer membrane enzyme glycerol-3-phosphate acyltransferase esterifies an acyl-group to the sn-1 position of sn-glycerol 3-phosphate to form 1-acyl-sn-glycerol 3-phosphate (lysophosphatidic acid or LPA). Third, the enzyme 1-acyl-sn-glycerol-3-phosphate acyltransferase converts LPA into phosphatidic acid (PA or 1,2-diacyl-sn-glycerol 3-phosphate) by esterifying an acyl-group to the sn-2 position of the glycerol backbone. PA is then transferred to the inner mitochondrial membrane to continue cardiolipin synthesis. Fourth, magnesium-dependent phosphatidate cytidylyltransferase catalyzes the conversion of PA into CDP-diacylglycerol. Fifth, CDP-diacylglycerol--glycerol-3-phosphate 3-phosphatidyltransferase synthesizes phosphatidylglycerophosphate (PGP). Sixth, phosphatidylglycerophosphatase and protein-tyrosine phosphatase dephosphorylates PGP to form phosphatidylglycerol (PG). Last, cardiolipin synthase catalyzes the synthesis of cardiolipin by transferring a phosphatidyl group from a second CDP-diacylglycerol to PG. It requires a divalent metal cation cofactor. Newly synthesized cardiolipins undergo remodeling, a process carried out by the enzyme tafazzin. A mutated tafazzin gene disrupts this post-synthetic remodeling and causes Barth syndrome (BTHS), an X-linked human disease (PMID: 16973164). BTHS patients seem to lack acyl specificity and consequently, many potential cardiolipin species can exist (PMID: 16226238).

Proteins
Phosphatidate cytidylyltransferase 2 (CDS2, O95674); Cardiolipin synthase (CRLS1, Q9UJA2); CDP-diacylglycerol--glycerol-3-phosphate 3-phosphatidyltransferase, mitochondrial (PGS1, Q32NB8); Glycerol-3-phosphate acyltransferase 1, mitochondrial (GPAM, Q9HCL2); Glycerol-3-phosphate dehydrogenase [NAD(+)], cytoplasmic (GPD1, P21695); Phosphatidylglycerophosphatase and protein-tyrosine phosphatase 1 (PTPMT1, Q8WUK0); 1-acyl-sn-glycerol-3-phosphate acyltransferase epsilon (AGPAT5, Q9NUQ2)

Metabolites
CDP-DG(i-13:0/i-19:0); CDP-DG(i-24:0/i-24:0); CL(i-13:0/i-19:0/i-24:0/i-24:0); Coenzyme A; Cytidine monophosphate; Cytidine triphosphate; Dihydroxyacetone phosphate; Glycerol 3-phosphate; Hydrogen Ion; Isononadecanoyl-CoA; Isotridecanoyl-CoA; LPA(i-13:0/0:0); NAD; NADH; PA(i-13:0/i-19:0); PG(i-13:0/i-19:0); PGP(i-13:0/i-19:0); Phosphate; Pyrophosphate; Water

Steps
1. NADH + Dihydroxyacetone phosphate + Hydrogen Ion => NAD + Glycerol 3-phosphate; enzyme: Glycerol-3-phosphate dehydrogenase [NAD(+)], cytoplasmic (GPD1)
2. Isotridecanoyl-CoA + Glycerol 3-phosphate => Coenzyme A + LPA(i-13:0/0:0); enzyme: Glycerol-3-phosphate acyltransferase 1, mitochondrial (GPAM)
3. LPA(i-13:0/0:0) + Isononadecanoyl-CoA => Coenzyme A + PA(i-13:0/i-19:0); enzyme: 1-acyl-sn-glycerol-3-phosphate acyltransferase epsilon (AGPAT5)
4. Cytidine triphosphate + PA(i-13:0/i-19:0) => CDP-DG(i-13:0/i-19:0) + Pyrophosphate; enzyme: Phosphatidate cytidylyltransferase 2 (CDS2); EC 2.7.7.41
5. CDP-DG(i-13:0/i-19:0) + Glycerol 3-phosphate => PGP(i-13:0/i-19:0) + Cytidine monophosphate; enzyme: CDP-diacylglycerol--glycerol-3-phosphate 3-phosphatidyltransferase, mitochondrial (PGS1); EC 2.7.8.5
6. PGP(i-13:0/i-19:0) + Water => PG(i-13:0/i-19:0) + Phosphate; enzyme: Phosphatidylglycerophosphatase and protein-tyrosine phosphatase 1 (PTPMT1)
7. PG(i-13:0/i-19:0) + CDP-DG(i-24:0/i-24:0) => Cytidine monophosphate + CL(i-13:0/i-19:0/i-24:0/i-24:0); enzyme: Cardiolipin synthase (CRLS1)

Linked pathways
Glycolysis via Dihydroxyacetone phosphate

References
PMID 16678169, PMID 21173190, PMID 22409430, PMID 18238778, PMID 16460752, PMID 24549054, PMID 7772607, PMID 14702039, PMID 17974005